Aminosugar metabolism in Porphyromonadaceae nov ERR2221201
Subsystem of AGORA2 Porphyromonadaceae nov ERR2221201, a genome-scale metabolic model of Porphyromonadaceae nov ERR2221201, version 2.01. It holds 10 reactions and 13 genes.
Reactions are grouped by the subsystem they have in other AGORA2 strains.

- N,N-diacetylchitobiose + H2O <=> 2 N-acetyl-D-glucosamine in the cytoplasm. Hexosaminidase (EC 3.2.1.52), encoded by ERR2221201.contigs.RAST.CDS.1943 or ERR2221201.contigs.RAST.CDS.1235. MetaNetX MNXR5635.
- N-acetyl-D-glucosamine <=> N-acetyl-D-mannosamine in the cytoplasm. N-Acetylglucosamine 2-Epimerase (EC 5.1.3.8), encoded by ERR2221201.contigs.RAST.CDS.1985. KEGG R01207; MetaNetX MNXR95247.
- CDPglucose => CDP-4-dehydro-6-deoxy-D-glucose + H2O in the cytoplasm. CDPglucose 4,6-hydro-lyase (EC 4.2.1.45), encoded by ERR2221201.contigs.RAST.CDS.1683. MetaNetX MNXR15051.
- D-Fructose 6-phosphate + L-glutamine => D-Glucosamine 6-phosphate + L-glutamate in the cytoplasm. Glutamine-Fructose-6-Phosphate Transaminase (EC 2.6.1.16), encoded by ERR2221201.contigs.RAST.CDS.610. MetaNetX MNXR100107.
- UDP-N-acetyl-D-mannosamine + Undecaprenyl diphospho N-acetyl-glucosamine <=> N-Acetyl-beta-D-mannosaminyl-1,4-N-acetyl-D- glucosaminyldiphosphoundecaprenol + H+ + UDP in the cytoplasm. beta-1,4-N-acetylmannosaminyltransferase (EC 2.4.1.187), encoded by ERR2221201.contigs.RAST.CDS.1112. MetaNetX MNXR71097.
- N-Acetyl-D-glucosamine 1-phosphate + H+ + UTP => Diphosphate + UDP-N-acetyl-alpha-D-glucosamine(2-) in the cytoplasm. UDP-N-Acetylglucosamine Diphosphorylase (EC 2.7.7.23), no gene assigned. MetaNetX MNXR105033.
- UDP-N-acetyl-alpha-D-glucosamine(2-) <=> UDP-N-acetyl-D-galactosamine(2-) in the cytoplasm. UDP-N-Acetylglucosamine 4-Epimerase (EC 5.1.3.7), encoded by ERR2221201.contigs.RAST.CDS.1538 or ERR2221201.contigs.RAST.CDS.1681 or ERR2221201.contigs.RAST.CDS.150. MetaNetX MNXR55978.
- (R)-3-Hydroxytetradecanoyl-[acyl-carrier protein] + UDP-N-acetyl-alpha-D-glucosamine(2-) <=> acyl carrier protein + UDP-3-O-(3-hydroxytetradecanoyl)-N-acetylglucosamine in the cytoplasm. UDP-N-acetylglucosamine acyltransferase (EC 2.3.1.129), encoded by ERR2221201.contigs.RAST.CDS.1182 or ERR2221201.contigs.RAST.CDS.2034. MetaNetX MNXR38095.
- Phosphoenolpyruvate + UDP-N-acetyl-alpha-D-glucosamine(2-) <=> phosphate + UDP-N-acetyl-3-O-(1-carboxyvinyl)-D-glucosamine in the cytoplasm. UDP-N-acetylglucosamine 1-carboxyvinyltransferase (EC 2.5.1.7), encoded by ERR2221201.contigs.RAST.CDS.2347. MetaNetX MNXR55980.
- UDP-D-galactose(2-) => UDP-D-galacto-1,4-furanose in the cytoplasm. UDPgalactopyranose mutase (EC 5.4.99.9), encoded by ERR2221201.contigs.RAST.CDS.1107. MetaNetX MNXR55999.

Genes: ERR2221201.contigs.RAST.CDS.1985, ERR2221201.contigs.RAST.CDS.1943, ERR2221201.contigs.RAST.CDS.1235, ERR2221201.contigs.RAST.CDS.1683, ERR2221201.contigs.RAST.CDS.610, ERR2221201.contigs.RAST.CDS.1112, ERR2221201.contigs.RAST.CDS.1538, ERR2221201.contigs.RAST.CDS.1681, ERR2221201.contigs.RAST.CDS.150, ERR2221201.contigs.RAST.CDS.1182, ERR2221201.contigs.RAST.CDS.2034, ERR2221201.contigs.RAST.CDS.2347, ERR2221201.contigs.RAST.CDS.1107